Cardiolipin Biosynthesis CL(18:0/16:0/22:5(7Z,10Z,13Z,16Z,19Z)/16:0) (SMP0078158, PW079174)

Organism: Bos taurus
Category: Metabolic

Steps
1. NADH + Dihydroxyacetone phosphate + Hydrogen Ion => NAD + Glycerol 3-phosphate; catalysed by Glycerol-3-phosphate dehydrogenase [NAD(+)], cytoplasmic (GPD1)
2. Stearoyl-CoA + Glycerol 3-phosphate => Coenzyme A + LPA(18:0/0:0); catalysed by Dihydroxyacetone phosphate acyltransferase (GNPAT)
3. LPA(18:0/0:0) + Palmityl-CoA => Coenzyme A + PA(18:0/16:0); catalysed by 1-acyl-sn-glycerol-3-phosphate acyltransferase delta (AGPAT4)
4. Transport: PA(18:0/16:0) [Mitochondrial Outer Membrane] => PA(18:0/16:0) [Mitochondrial Inner Membrane]
5. Cytidine triphosphate + PA(18:0/16:0) => Pyrophosphate + CDP-DG(18:0/16:0); catalysed by Phosphatidate cytidylyltransferase 2 (CDS2); EC 2.7.7.41
6. CDP-DG(18:0/16:0) + Glycerol 3-phosphate => Cytidine monophosphate + PGP(18:0/16:0); catalysed by CDP-diacylglycerol--glycerol-3-phosphate 3-phosphatidyltransferase, mitochondrial (PGS1); EC 2.7.8.5
7. Water + PGP(18:0/16:0) => PG(18:0/16:0) + Phosphate; catalysed by Protein tyrosine phosphatase, mitochondrial 1 (PTPMT1)
8. PG(18:0/16:0) + CDP-DG(22:5(7Z,10Z,13Z,16Z,19Z)/16:0) => Cytidine monophosphate + CL(18:0/16:0/22:5(7Z,10Z,13Z,16Z,19Z)/16:0); catalysed by CRLS1 protein (CRLS1)

Linked pathways
Glycolysis via Dihydroxyacetone phosphate

Proteins
Glycerol-3-phosphate dehydrogenase [NAD(+)], cytoplasmic (GPD1, Q5EA88); Phosphatidate cytidylyltransferase 2 (CDS2, A0JNC1); Dihydroxyacetone phosphate acyltransferase (GNPAT, A4IF87); CDP-diacylglycerol--glycerol-3-phosphate 3-phosphatidyltransferase, mitochondrial (PGS1, Q2KJ28); CRLS1 protein (CRLS1, A5PJS7); Protein tyrosine phosphatase, mitochondrial 1 (PTPMT1, Q2NKZ7); 1-acyl-sn-glycerol-3-phosphate acyltransferase delta (AGPAT4, Q5E9R2)

Metabolites
CDP-DG(18:0/16:0); CDP-DG(22:5(7Z,10Z,13Z,16Z,19Z)/16:0); CL(18:0/16:0/22:5(7Z,10Z,13Z,16Z,19Z)/16:0); Coenzyme A; Cytidine monophosphate; Cytidine triphosphate; Dihydroxyacetone phosphate; Glycerol 3-phosphate; Hydrogen Ion; LPA(18:0/0:0); NAD; NADH; PA(18:0/16:0); PG(18:0/16:0); PGP(18:0/16:0); Palmityl-CoA; Phosphate; Pyrophosphate; Stearoyl-CoA; Water

Summary
Cardiolipin (CL) is an important component of the inner mitochondrial membrane where it constitutes about 20% of the total lipid composition. It is essential for the optimal function of numerous enzymes that are involved in mitochondrial energy metabolism. (Wikipedia) Cardiolipin biosynthesis occurs mainly in the mitochondria, but there also exists an alternative synthesis route for CDP-diacylglycerol that takes place in the endoplasmic reticulum. This second route may supplement this pathway. All membrane-localized enzymes are coloured dark green in the image. First, dihydroxyacetone phosphate (or glycerone phosphate) from glycolysis is used by the cytosolic enzyme glycerol-3-phosphate dehydrogenase [NAD(+)] to synthesize sn-glycerol 3-phosphate. Second, the mitochondrial outer membrane enzyme glycerol-3-phosphate acyltransferase esterifies an acyl-group to the sn-1 position of sn-glycerol 3-phosphate to form 1-acyl-sn-glycerol 3-phosphate (lysophosphatidic acid or LPA). Third, the enzyme 1-acyl-sn-glycerol-3-phosphate acyltransferase converts LPA into phosphatidic acid (PA or 1,2-diacyl-sn-glycerol 3-phosphate) by esterifying an acyl-group to the sn-2 position of the glycerol backbone. PA is then transferred to the inner mitochondrial membrane to continue cardiolipin synthesis. Fourth, magnesium-dependent phosphatidate cytidylyltransferase catalyzes the conversion of PA into CDP-diacylglycerol. Fifth, CDP-diacylglycerol--glycerol-3-phosphate 3-phosphatidyltransferase synthesizes phosphatidylglycerophosphate (PGP). Sixth, phosphatidylglycerophosphatase and protein-tyrosine phosphatase dephosphorylates PGP to form phosphatidylglycerol (PG). Last, cardiolipin synthase catalyzes the synthesis of cardiolipin by transferring a phosphatidyl group from a second CDP-diacylglycerol to PG. It requires a divalent metal cation cofactor.